One subsystem of SRR9275439.asm1 (Gibbons-Lab/2021_microbiome_course_data), a genome-scale metabolic model of an organism or community that the file does not name: 59 reactions and 13 genes.
The model file names no subsystems; reactions are grouped by the subsystem or pathway that their identifiers have in BiGG, VMH, KEGG or MetaCyc, so a group may be only a fragment of its pathway.

1. 3 hydroxyacyl CoA dehydratase  3 hydroxynonanoyl CoA
   H2O + Nona 2 enoyl CoA <-> 3 Hydroxynonanoyl CoA  (cytosol)
   Genes: k141_32_59

2. 3 hydroxyacyl CoA dehydrogenase  3 oxononaryl CoA
   3 Hydroxynonanoyl CoA + Nicotinamide adenine dinucleotide -> 3 Oxononanoyl CoA + H+ + Nicotinamide adenine dinucleotide - reduced  (cytosol)
   Genes: k141_51_111

3. 3 hydroxyacyl CoA dehydratase  3 hydroxy 6 acetylthiohexanoyl CoA
   6 acetylthiohex 2 enoyl CoA + H2O <-> 3 Hydroxy 6 acetylthiohexanoyl CoA  (cytosol)
   Genes: k141_32_59

4. 3 hydroxyacyl CoA dehydrogenase  3 oxo 6acetylthiohexanoyl CoA
   3 Hydroxy 6 acetylthiohexanoyl CoA + Nicotinamide adenine dinucleotide -> 3 Oxo 6 acetylthiohexanoyl CoA + H+ + Nicotinamide adenine dinucleotide - reduced  (cytosol)
   Genes: k141_51_111

5. 3 hydroxyacyl CoA dehydratase  3 hydroxy  11Z  octadecenyl CoA
   3 hydroxy 11Z octadecenyl CoA <-> H2O + Trans cis octadeca 2 11 dienoyl CoA  (cytosol)
   Genes: k141_32_59

6. Acyl CoA dehydrogenase  vaccenyl CoA
   Flavin adenine dinucleotide oxidized + Vaccenyl coenzyme A <-> Flavin adenine dinucleotide reduced + Trans cis octadeca 2 11 dienoyl CoA  (cytosol)

7. 3 hydroxyacyl CoA dehydratase  3 hydroxy  7Z  tetradecenyl CoA
   S 3 hydroxy 7Z tetradecenyl CoA <-> H2O + Trans cis tetradeca 2 7 dienoyl CoA  (cytosol)
   Genes: k141_32_59

8. 3 hydroxyacyl CoA dehydratase  3 hydroxy  5Z  dodedecenyl CoA
   S 3 hydroxy 5Z dodedecenyl CoA <-> Trans cis dodedeca 2 5 dienoyl CoA + H2O  (cytosol)
   Genes: k141_32_59

9. 3 hydroxyacyl CoA dehydratase  3 hydroxy  5Z  tetradecenyl CoA
   3-hydroxy-(5Z)-dodecenoyl-CoA <-> H2O + Trans cis tetradeca 2 5 dienoyl CoA  (cytosol)
   Genes: k141_32_59

10. 3 hydroxyacyl CoA dehydratase  3 hydroxy  5Z 8Z  tetradec dienyl CoA
   S 3 hydroxy 5Z 8Z tetradecedienyl CoA <-> H2O + Trans cis cis tetradec 2 5 8 trienoyl CoA  (cytosol)
   Genes: k141_32_59

11. 3 hydroxyacyl CoA dehydratase  3 hydroxy  6Z  dodedecenyl CoA
   S 3 hydroxy 6Z dodedecenyl CoA <-> Trans cis dodedec 2 6 dienoyl CoA + H2O  (cytosol)
   Genes: k141_32_59

12. 3 hydroxyacyl CoA dehydratase  3 hydroxy  4Z  decenyl CoA
   3 Hydroxy 4Z decenoyl CoA <-> 2 trans 4 cis decadienoyl CoA + H2O  (cytosol)
   Genes: k141_32_59

13. Linoleoyl-CoA hydrolase (18:2(9Z,12Z)), EC 3.1.2.2
   H2O + Linoleic coenzyme A -> Coenzyme A + H+ + Linoleic acid (all cis C18:2) n-6  (cytosol)

14. Fatty acid  CoA ligase  tetradecenoate, EC 6.2.1.3
   ATP + Coenzyme A + Tetradecenoate (n-C14:1) -> AMP + Diphosphate + Tetradecenoyl-CoA (n-C14:1CoA)  (cytosol)
   Genes: k141_101_150 or k141_112_18 or k141_13_77 or k141_31_16 or k141_31_47

15. Fatty acid CoA ligase  octadecenoate transport via vectoral Co A coupling
   ATP [cytosol] + Coenzyme A [cytosol] + H+ [periplasm] + Vaccenic acid [periplasm] -> AMP [cytosol] + H+ [cytosol] + Diphosphate [cytosol] + Vaccenyl coenzyme A [cytosol]
   Genes: k141_31_16 or k141_66_42

16. Palmitoyl Coenzyme A Hydrolase
   H2O + Vaccenyl coenzyme A -> Coenzyme A + H+ + Vaccenic acid  (cytosol)

17. Fatty acid  CoA ligase  hexanoate
   ATP + Coenzyme A + Hexanoate (n-C6:0) -> AMP + Hexanoyl-CoA (n-C6:0CoA) + Diphosphate  (cytosol)
   Genes: k141_31_16

18. Fatty acid  CoA ligase  heptanoate transport via vectoral Co A coupling
   ATP [cytosol] + Coenzyme A [cytosol] + H+ [periplasm] + Heptanoate [periplasm] -> AMP [cytosol] + H+ [cytosol] + Heptanoyl-COA [cytosol] + Diphosphate [cytosol]
   Genes: k141_31_16 or k141_66_42

19. Acyl CoA dehydrogenase  heptanoyl CoA
   Flavin adenine dinucleotide oxidized + Heptanoyl-COA + 2 H+ <-> Flavin adenine dinucleotide reduced + Hep 2 enoyl CoA  (cytosol)

20. 3 hydroxyacyl CoA dehydratase  3 hydroxyheptanoyl CoA
   H2O + Hep 2 enoyl CoA <-> 3 Hydroxyheptanoyl CoA  (cytosol)
   Genes: k141_32_59

21. 3 hydroxyacyl CoA dehydrogenase   3 oxoheptaryl CoA
   3 Hydroxyheptanoyl CoA + Nicotinamide adenine dinucleotide -> 3 oxoheptanoyl CoA + H+ + Nicotinamide adenine dinucleotide - reduced  (cytosol)
   Genes: k141_51_111

22. Acetyl CoA C acyltransferase  3 oxoheptaryl CoA
   3 oxoheptanoyl CoA + Coenzyme A -> Acetyl-CoA + Pentanoyl-CoA  (cytosol)

23. Fatty acid synthase  n C80   lumped reaction, EC 2.3.1.85
   Acetyl-CoA + 8 H+ + 3 Malonyl CoA + 6 Nicotinamide adenine dinucleotide phosphate - reduced -> 3 CO2 + 4 Coenzyme A + 2 H2O + 6 Nicotinamide adenine dinucleotide phosphate + Octanoate (n-C8:0)  (cytosol)
   Genes: k141_66_25

24. Fatty acid synthase  n C100, EC 2.3.1.85
   3 H+ + Malonyl CoA + 2 Nicotinamide adenine dinucleotide phosphate - reduced + Octanoate (n-C8:0) -> CO2 + Coenzyme A + Decanoate (n-C10:0) + H2O + 2 Nicotinamide adenine dinucleotide phosphate  (cytosol)
   Genes: k141_66_25

25. Fatty acid synthase  n C120, EC 2.3.1.85
   Decanoate (n-C10:0) + 3 H+ + Malonyl CoA + 2 Nicotinamide adenine dinucleotide phosphate - reduced -> CO2 + Coenzyme A + Dodecanoate (n-C12:0) + H2O + 2 Nicotinamide adenine dinucleotide phosphate  (cytosol)
   Genes: k141_66_25

26. Fatty acid synthase  n C140, EC 2.3.1.85
   Dodecanoate (n-C12:0) + 3 H+ + Malonyl CoA + 2 Nicotinamide adenine dinucleotide phosphate - reduced -> CO2 + Coenzyme A + H2O + 2 Nicotinamide adenine dinucleotide phosphate + Tetradecanoate (n-C14:0)  (cytosol)
   Genes: k141_66_25 or k141_71_59

27. Fatty acid oxidation (tetradecanoate)
   ATP + 7 Coenzyme A + 6 Flavin adenine dinucleotide oxidized + 6 H2O + 6 Nicotinamide adenine dinucleotide + Tetradecanoate (n-C14:0) -> 7 Acetyl-CoA + AMP + 6 Flavin adenine dinucleotide reduced + 6 H+ + 6 Nicotinamide adenine dinucleotide - reduced + Diphosphate  (cytosol)

28. Fatty acid synthase  n C160, EC 2.3.1.85
   3 H+ + Malonyl CoA + 2 Nicotinamide adenine dinucleotide phosphate - reduced + Tetradecanoate (n-C14:0) -> CO2 + Coenzyme A + H2O + Hexadecanoate (n-C16:0) + 2 Nicotinamide adenine dinucleotide phosphate  (cytosol)
   Genes: k141_66_25

29. Fatty acid synthase  n C180, EC 2.3.1.85
   3 H+ + Hexadecanoate (n-C16:0) + Malonyl CoA + 2 Nicotinamide adenine dinucleotide phosphate - reduced -> CO2 + Coenzyme A + H2O + 2 Nicotinamide adenine dinucleotide phosphate + Octadecanoate (n-C18:0)  (cytosol)
   Genes: k141_66_25

30. Fatty acid synthase  n C181
   4 H+ + Hexadecanoate (n-C16:0) + Malonyl CoA + 3 Nicotinamide adenine dinucleotide phosphate - reduced + O2 -> CO2 + Coenzyme A + 3 H2O + 3 Nicotinamide adenine dinucleotide phosphate + Octadecenoate (n-C18:1)  (cytosol)
   Genes: k141_66_25

31. Fatty acid synthase  n C161
   4 H+ + Malonyl CoA + 3 Nicotinamide adenine dinucleotide phosphate - reduced + O2 + Tetradecanoate (n-C14:0) -> CO2 + Coenzyme A + 3 H2O + Hexadecenoate (n-C16:1) + 3 Nicotinamide adenine dinucleotide phosphate  (cytosol)
   Genes: k141_66_25

32. Long-Chain-Fatty-Acid Coenzyme A Ligase
   ATP + Coenzyme A + Dodecanoate (n-C12:0) -> AMP + Dodecanoyl-CoA (n-C12:0CoA) + Diphosphate  (cytosol)
   Genes: k141_101_150 or k141_112_18 or k141_13_77 or k141_31_16 or k141_31_47

33. Fatty acid CoA thioesterase  pentanoate
   H2O + Pentanoyl-CoA -> Coenzyme A + H+ + Pentanoate  (cytosol)

34. Fatty acid  CoA ligase  pentanoate
   ATP + Coenzyme A + Pentanoate -> AMP + Diphosphate + Pentanoyl-CoA  (cytosol)
   Genes: k141_31_16

35. Fatty acid CoA thioesterase  heptanoate
   H2O + Heptanoyl-COA -> Coenzyme A + H+ + Heptanoate  (cytosol)

36. Acyl-CoA synthetase (7:0)
   ATP + Coenzyme A + Heptanoate -> AMP + Heptanoyl-COA + Diphosphate  (cytosol)
   Genes: k141_101_150 or k141_31_16

37. Fatty acid  CoA ligase  Phenyl decanoate transport via vectoral Co A coupling
   ATP [cytosol] + Coenzyme A [cytosol] + H+ [periplasm] + 10 Phenyldecanoic acid [periplasm] -> AMP [cytosol] + H+ [cytosol] + Phenyl Decanoyl CoA Phe C100CoA [cytosol] + Diphosphate [cytosol]
   Genes: k141_31_16 or k141_66_42

38. Acyl CoA dehydrogenase  Phenyldecanoyl CoA
   Flavin adenine dinucleotide oxidized + Phenyl Decanoyl CoA Phe C100CoA + 2 H+ <-> Flavin adenine dinucleotide reduced + Phenyl deca 2 enoyl CoA  (cytosol)
   Genes: k141_117_58

39. Fatty acid  CoA ligase  Phenyl pentanoate transport via vectoral Co A coupling
   ATP [cytosol] + Coenzyme A [cytosol] + H+ [periplasm] + 5 phenylvaleric acid [periplasm] -> AMP [cytosol] + H+ [cytosol] + Diphosphate [cytosol] + Phenyl Pentanoyl CoA Phe C50CoA [cytosol]
   Genes: k141_31_16 or k141_66_42

40. Acyl CoA dehydrogenase  Phenylpentanoyl CoA
   Flavin adenine dinucleotide oxidized + Phenyl Pentanoyl CoA Phe C50CoA + 2 H+ <-> Flavin adenine dinucleotide reduced + Phenyl pent 2 enoyl CoA  (cytosol)
   Genes: k141_117_58

41. Fatty acid  CoA ligase  Phenyl hexanoate transport via vectoral Co A coupling
   ATP [cytosol] + Coenzyme A [cytosol] + H+ [periplasm] + 6 Phenylhexanoic acid [periplasm] -> AMP [cytosol] + H+ [cytosol] + Phenyl Hexanoyl CoA Phe C160CoA [cytosol] + Diphosphate [cytosol]
   Genes: k141_31_16 or k141_66_42

42. Acyl CoA dehydrogenase  Phenylhexanoyl CoA
   Flavin adenine dinucleotide oxidized + Phenyl Hexanoyl CoA Phe C160CoA + 2 H+ <-> Flavin adenine dinucleotide reduced + Phenyl hexa 2 enoyl CoA  (cytosol)
   Genes: k141_117_58

43. Fatty acid  CoA ligase  Phenyl heptanoate transport via vectoral Co A coupling
   ATP [cytosol] + Coenzyme A [cytosol] + H+ [periplasm] + 7 Phenylheptanoic acid [periplasm] -> AMP [cytosol] + H+ [cytosol] + Phenyl Heptanoyl CoA Phe C70CoA [cytosol] + Diphosphate [cytosol]
   Genes: k141_31_16 or k141_66_42

44. Acyl CoA dehydrogenase  Phenylheptanoyl CoA
   Flavin adenine dinucleotide oxidized + Phenyl Heptanoyl CoA Phe C70CoA + 2 H+ <-> Flavin adenine dinucleotide reduced + Phenyl hepta 2 enoyl CoA  (cytosol)
   Genes: k141_117_58

45. Fatty acid  CoA ligase  Phenyl octanoate transport via vectoral Co A coupling
   ATP [cytosol] + Coenzyme A [cytosol] + H+ [periplasm] + 8 Phenyloctanoic acid [periplasm] -> AMP [cytosol] + H+ [cytosol] + Phenyl Octanoyl CoA Phe C80CoA [cytosol] + Diphosphate [cytosol]
   Genes: k141_31_16 or k141_66_42

46. Acyl CoA dehydrogenase  Phenyloctanoyl CoA
   Flavin adenine dinucleotide oxidized + Phenyl Octanoyl CoA Phe C80CoA + 2 H+ <-> Flavin adenine dinucleotide reduced + Phenyl octa 2 enoyl CoA  (cytosol)
   Genes: k141_117_58

47. Fatty acid  CoA ligase  Phenyl nonanoate transport via vectoral Co A coupling
   ATP [cytosol] + Coenzyme A [cytosol] + H+ [periplasm] + 9 Phenylnonanoic acid [periplasm] -> AMP [cytosol] + H+ [cytosol] + Phenyl nonanoyl CoA Phe C90CoA [cytosol] + Diphosphate [cytosol]
   Genes: k141_31_16 or k141_66_42

48. Acyl CoA dehydrogenase  Phenylnonanoyl CoA
   Flavin adenine dinucleotide oxidized + Phenyl nonanoyl CoA Phe C90CoA + 2 H+ <-> Flavin adenine dinucleotide reduced + Phenyl nona 2 enoyl CoA  (cytosol)
   Genes: k141_117_58

49. 3 hydroxyacyl CoA dehydrogenase  3 oxo  11Z  octadecenyl CoA
   3 hydroxy 11Z octadecenyl CoA + Nicotinamide adenine dinucleotide -> 3 oxo 11Z octadecenyl CoA + H+ + Nicotinamide adenine dinucleotide - reduced  (cytosol)
   Genes: k141_51_111

50. Acetyl CoA C acyltransferase  cis hexadec 9 enoyl CoA
   3 oxo 11Z octadecenyl CoA + Coenzyme A -> Acetyl-CoA + Hexadecenoyl-CoA (n-C16:1CoA)  (cytosol)

51. 3 hydroxyacyl CoA dehydrogenase  3 oxo  7Z  tetradecenyl CoA
   S 3 hydroxy 7Z tetradecenyl CoA + Nicotinamide adenine dinucleotide -> 3 oxo 7Z tetradecenyl CoA + H+ + Nicotinamide adenine dinucleotide - reduced  (cytosol)
   Genes: k141_51_111

52. 3 hydroxyacyl CoA dehydrogenase  3 oxo  5Z  dodedecenyl CoA
   S 3 hydroxy 5Z dodedecenyl CoA + Nicotinamide adenine dinucleotide -> 3 oxo 5Z dodedecenyl CoA + H+ + Nicotinamide adenine dinucleotide - reduced  (cytosol)
   Genes: k141_51_111

53. 3 hydroxyacyl CoA dehydrogenase  3 oxo  5Z  tetradecenyl CoA
   3-hydroxy-(5Z)-dodecenoyl-CoA + Nicotinamide adenine dinucleotide -> 3 oxo 5Z tetradecenyl CoA + H+ + Nicotinamide adenine dinucleotide - reduced  (cytosol)
   Genes: k141_51_111

54. 3 hydroxyacyl CoA dehydrogenase  3 oxo  5Z 8Z  tetradec dienyl CoA
   S 3 hydroxy 5Z 8Z tetradecedienyl CoA + Nicotinamide adenine dinucleotide -> 3 oxo 5Z 8Z tetradec dienyl CoA + H+ + Nicotinamide adenine dinucleotide - reduced  (cytosol)
   Genes: k141_51_111

55. 3 hydroxyacyl CoA dehydrogenase  3 oxo  6Z  dodedecenyl CoA
   S 3 hydroxy 6Z dodedecenyl CoA + Nicotinamide adenine dinucleotide -> 3 oxo 6Z dodedecenyl CoA + H+ + Nicotinamide adenine dinucleotide - reduced  (cytosol)
   Genes: k141_51_111

56. 3 hydroxyacyl CoA dehydrogenase  3 oxo  4Z  decenyl CoA
   3 Hydroxy 4Z decenoyl CoA + Nicotinamide adenine dinucleotide -> 3 oxo 4Z decenoyl CoA + H+ + Nicotinamide adenine dinucleotide - reduced  (cytosol)
   Genes: k141_51_111

57. Malonyl-CoA Decarboxylase cytoplasmic, EC 4.1.1.9
   H+ + Malonyl CoA -> Acetyl-CoA + CO2  (cytosol)
   Genes: k141_35_75 and k141_58_35

58. Fatty acid CoA thioesterase  nonanoate
   H2O + Nonanoyl CoA -> Coenzyme A + H+ + Nonanoate  (cytosol)

59. Fatty acid  CoA ligase  nonanoic acid
   ATP + Coenzyme A + Nonanoate -> AMP + Nonanoyl CoA + Diphosphate  (cytosol)
   Genes: k141_31_16

Subsystem: Fatty Acid Metabolism